One subsystem of Saccharomyces cerevisiae S288c (tkn-tub/bioelectrodynamics), a genome-scale metabolic model of Saccharomyces cerevisiae S288C: 14 reactions.
The model file names no subsystems; reactions are grouped by the subsystem or pathway that their identifiers have in BiGG, VMH, KEGG or MetaCyc, so a group may be only a fragment of its pathway.

1. inositol 1 4 5 triphosphate 6 kinase nucleus
   ATP + 1D myo Inositol 1 4 5 trisphosphate → ADP + H + 1D myo Inositol 1 4 5 6 tetrakisphosphate  (AUXOS)

2. inositol 1 4 5 6 tetrakisphosphate 3 kinase nucleus
   ATP + 1D myo Inositol 1 4 5 6 tetrakisphosphate → ADP + H + 1D myo Inositol 1 3 4 5 6 pentakisphosphate  (AUXOS)

3. inositol 1 4 5 triphosphate 6 kinase nucleus
   ATP + 1D myo Inositol 1 4 5 trisphosphate → ADP + H + 1D myo Inositol 1 4 5 6 tetrakisphosphate  (PROTS)

4. inositol 1 4 5 6 tetrakisphosphate 3 kinase nucleus
   ATP + 1D myo Inositol 1 4 5 6 tetrakisphosphate → ADP + H + 1D myo Inositol 1 3 4 5 6 pentakisphosphate  (PROTS)

5. inositol 1 4 5 trisphosphate 3 kinase nucleus
   ATP + 1D myo Inositol 1 4 5 trisphosphate → ADP + H + 1D myo Inositol 1 3 4 5 tetrakisphosphate  (AUXOS)

6. inositol 1 3 4 5 triphosphate 6 kinase nucleus
   ATP + 1D myo Inositol 1 3 4 5 tetrakisphosphate → ADP + H + 1D myo Inositol 1 3 4 5 6 pentakisphosphate  (AUXOS)

7. inositol 1 4 5 trisphosphate 3 kinase nucleus
   ATP + 1D myo Inositol 1 4 5 trisphosphate → ADP + H + 1D myo Inositol 1 3 4 5 tetrakisphosphate  (PROTS)

8. inositol 1 3 4 5 triphosphate 6 kinase nucleus
   ATP + 1D myo Inositol 1 3 4 5 tetrakisphosphate → ADP + H + 1D myo Inositol 1 3 4 5 6 pentakisphosphate  (PROTS)

9. myo Inositol 1 phosphate synthase
   D Glucose 6 phosphate → 1D myo Inositol 1 phosphate  (AUXOS)

10. myo Inositol 1 phosphate synthase
   D Glucose 6 phosphate → 1D myo Inositol 1 phosphate  (PROTS)

11. 5 diphosphoinositol 1 2 3 4 6 pentakisphosphate diphosphohydrolase
   H2O + 5 Diphosphoinositol pentakisphosphate → H + myo Inositol hexakisphosphate + Phosphate  (AUXOS)

12. 5 diphosphoinositol 1 2 3 4 6 pentakisphosphate diphosphohydrolase
   H2O + 5 Diphosphoinositol pentakisphosphate → H + myo Inositol hexakisphosphate + Phosphate  (PROTS)

13. diphosphoinositol 1 3 4 6 tetrakisphosphate diphosphohydrolase
   H2O + Diphosphoinositol tetrakisphosphate → H + 1D myo Inositol 1 3 4 5 6 pentakisphosphate + Phosphate  (AUXOS)

14. diphosphoinositol 1 3 4 6 tetrakisphosphate diphosphohydrolase
   H2O + Diphosphoinositol tetrakisphosphate → H + 1D myo Inositol 1 3 4 5 6 pentakisphosphate + Phosphate  (PROTS)

Subsystem: Inositol phosphate metabolism